Lactobacillus pentosus KCA1 (Tjmoutinho/Lactobacillus): Pyruvate metabolism
Organism: Lactiplantibacillus pentosus KCA1
9 reactions and 16 genes.
The model file names no subsystems; reactions are grouped by the subsystem or pathway that their identifiers have in BiGG, VMH, KEGG or MetaCyc, so a group may be only a fragment of its pathway.

1. (R)-Lactate:ferricytochrome-c 2-oxidoreductase, EC 1.1.2.4
   2 Cytochrome c3+ + D-Lactate <=> Pyruvate + 2 H+ + 2 Cytochrome c2+  (cytosol)
   Genes: 1136177_._4_._peg_._1368 or 1136177_._4_._peg_._307

2. Pyruvate:oxygen 2-oxidoreductase (phosphorylating), EC 1.2.3.3
   O2 + Phosphate + Pyruvate + H+ => CO2 + H2O2 + Acetylphosphate  (cytosol)
   Genes: 1136177_._4_._peg_._2082 or 1136177_._4_._peg_._282 or 1136177_._4_._peg_._284

3. ATP:pyruvate,water phosphotransferase, EC 2.7.9.2
   H2O + ATP + Pyruvate => Phosphate + AMP + Phosphoenolpyruvate + 3 H+  (cytosol)
   Genes: 1136177_._4_._peg_._1268

4. (R)-Lactate:NAD+ oxidoreductase, EC 1.1.1.28
   NAD + D-Lactate <=> NADH + Pyruvate + H+  (cytosol)
   Genes: (1136177_._4_._peg_._1368 or 1136177_._4_._peg_._307) or (1136177_._4_._peg_._1368 or 1136177_._4_._peg_._307)

5. (S)-Lactate:ferricytochrome-c 2-oxidoreductase, EC 1.1.2.3
   2 Cytochrome c3+ + L-Lactate <=> Pyruvate + 2 H+ + 2 Cytochrome c2+  (cytosol)
   Genes: 1136177_._4_._peg_._1852 or 1136177_._4_._peg_._1994 or 1136177_._4_._peg_._41 or 1136177_._4_._peg_._487 or 1136177_._4_._peg_._627

6. Acetyl-CoA:formate C-acetyltransferase, EC 2.3.1.54
   Acetyl-CoA + Formate <=> CoA + Pyruvate  (cytosol)
   Genes: 1136177_._4_._peg_._2686 or 1136177_._4_._peg_._2687

7. oxaloacetate carboxy-lyase (pyruvate-forming), EC 1.1.1.38, 1.1.1.40, 4.1.1.112
   Oxaloacetate + H+ => CO2 + Pyruvate  (cytosol)
   Genes: 1136177_._4_._peg_._1117

8. (S)-malate:NAD+ oxidoreductase (decarboxylating), EC 1.1.1.38, 1.1.1.39
   NAD + L-Malate => NADH + CO2 + Pyruvate  (cytosol)
   Genes: 1136177_._4_._peg_._502

9. (S)-Malate:NADP+ oxidoreductase(oxaloacetate-decarboxylating), EC 1.1.1.40
   NADP + L-Malate => NADPH + CO2 + Pyruvate  (cytosol)
   Genes: 1136177_._4_._peg_._490